Citric acid cycle in Streptococcus gallolyticus subsp gallolyticus ATCC 43143
Subsystem of AGORA2 Streptococcus gallolyticus subsp gallolyticus ATCC 43143, a genome-scale metabolic model of Streptococcus gallolyticus subsp gallolyticus ATCC 43143, version 2.01. It holds 9 reactions and 7 genes.

- Citrate <-> cis-Aconitate + H2O in the cytosol. aconitase (half-reaction A, Citrate hydro-lyase) (EC 4.2.1.3), encoded by unknown gene and g.3836.peg.1349.
- cis-Aconitate + H2O <-> Isocitrate in the cytosol. aconitase (half-reaction B, Isocitrate hydro-lyase) (EC 4.2.1.3), encoded by unknown gene and g.3836.peg.1349.
- Isocitrate + NADP+ -> 2-Oxoglutarate + CO2 + NADPH in the cytosol. Isocitrate Dehydrogenase (NADP) (EC 1.1.1.42), encoded by 981539.3.689_7.peg.
- L-malate + NAD+ -> CO2 + NADH + Pyruvate in the cytosol. malic enzyme (NAD) (EC 1.1.1.38), encoded by g.3836.peg.1489.
- Citrate + CoA + H+ <-> Acetyl-CoA + H2O + Oxaloacetate in the cytosol. Oxaloacetate synthase, reversible (EC 2.3.3.1, 2.3.3.3, 4.1.3.7), encoded by 981539.3.688.peg.
- ITP(3-) + Oxaloacetate -> CO2 + IDP(3-) + Phosphoenolpyruvate in the cytosol. ITP oxaloacetate carboxy lyase adding ITP phosphoenolpyruvate forming, irreversible, encoded by g.3836.peg.658.
- ATP + Oxaloacetate -> ADP + CO2 + Phosphoenolpyruvate in the cytosol. phosphoenolpyruvate carboxykinase (EC 4.1.1.49), encoded by 981539.3.728_20.peg.
- Fumarate + Ubiquinol-8 -> Ubiquinone-8 + Succinate in the cytosol. fumarate reductase (EC 1.3.99.1), no gene assigned.
- FAD + Succinate <-> FADH2 + Fumarate in the cytosol. succinate dehydrogenase (EC 1.3.5.2), encoded by g.3836.peg.1162.